De Novo Triacylglycerol Biosynthesis TG(8:0/i-20:0/i-15:0) (SMP0037769, PW038672)

Organism: Homo sapiens
Category: Metabolic

Summary
A triglyceride (TG, triacylglycerol, TAG, or triacylglyceride) is an ester derived from glycerol and three fatty acids. Triglycerides are the main constituents of body fat in humans and other animals, as well as vegetable fat. They are also present in the blood to enable the bidirectional transference of adipose fat and blood glucose from the liver, and are a major component of human skin oils. (Wikipedia) De novo biosynthesis of triglycerides is also known as the phosphatidic acid pathway, and it is mainly associated with the liver and adipose tissue. All membrane-localized enzymes are coloured dark green in the image. First, dihydroxyacetone phosphate (or glycerone phosphate) from glycolysis is used by the cytosolic enzyme glycerol-3-phosphate dehydrogenase [NAD(+)] to synthesize sn-glycerol 3-phosphate. Second, the mitochondrial outer membrane enzyme glycerol-3-phosphate acyltransferase esterifies an acyl-group to the sn-1 position of sn-glycerol 3-phosphate to form 1-acyl-sn-glycerol 3-phosphate (lysophosphatidic acid or LPA). The next three steps are localized to the endoplasmic reticulum membrane. The enzyme 1-acyl-sn-glycerol-3-phosphate acyltransferase converts LPA into phosphatidic acid (1,2-diacyl-sn-glycerol 3-phosphate) by esterifying an acyl-group to the sn-2 position of the glycerol backbone. Next, magnesium-dependent phosphatidate phosphatase catalyzes the conversion of phosphatidic acid into diacylglycerol. Last, the enzyme diacylglycerol O-acyltransferase synthesizes triacylglycerol from diacylglycerol and a fatty acyl-CoA.

Proteins
Glycerol-3-phosphate acyltransferase 1, mitochondrial (GPAM, Q9HCL2); Glycerol-3-phosphate dehydrogenase [NAD(+)], cytoplasmic (GPD1, P21695); 1-acyl-sn-glycerol-3-phosphate acyltransferase alpha (AGPAT1, Q99943); Diacylglycerol O-acyltransferase 1 (DGAT1, O75907); Phosphatidate phosphatase LPIN1 (LPIN1, Q14693)

Metabolites
Coenzyme A; DG(8:0/i-20:0/0:0); Dihydroxyacetone phosphate; Glycerol 3-phosphate; Hydrogen Ion; Isoeicosanoyl-CoA; Isopentadecanoyl-CoA; LPA(8:0/0:0); NAD; NADH; Octanoyl-CoA; PA(8:0/i-20:0); Phosphate; TG(8:0/i-20:0/i-15:0); Water

Reactions
1. NADH + Dihydroxyacetone phosphate + Hydrogen Ion => NAD + Glycerol 3-phosphate; catalyst: Glycerol-3-phosphate dehydrogenase [NAD(+)], cytoplasmic (GPD1)
2. Octanoyl-CoA + Glycerol 3-phosphate => Coenzyme A + LPA(8:0/0:0); catalyst: Glycerol-3-phosphate acyltransferase 1, mitochondrial (GPAM)
3. LPA(8:0/0:0) + Isoeicosanoyl-CoA => Coenzyme A + PA(8:0/i-20:0); catalyst: 1-acyl-sn-glycerol-3-phosphate acyltransferase alpha (AGPAT1)
4. PA(8:0/i-20:0) + Water => DG(8:0/i-20:0/0:0) + Phosphate; catalyst: Phosphatidate phosphatase LPIN1 (LPIN1)
5. DG(8:0/i-20:0/0:0) + Isopentadecanoyl-CoA => Coenzyme A + TG(8:0/i-20:0/i-15:0); catalyst: Diacylglycerol O-acyltransferase 1 (DGAT1)

Linked pathways
Glycolysis via Dihydroxyacetone phosphate

References
PMID 18238778, PMID 21873652, PMID 16214399, PMID 8944226, PMID 24549054, PMID 7772607, PMID 14702039, PMID 17974005